1262913.0 (lanl/friendlyNets): L-methionine biosynthesis I
Organism: Parabacteroides sp. CAG:409
3 reactions.
The model file names no subsystems; reactions are grouped by the subsystem or pathway that their identifiers have in BiGG, VMH, KEGG or MetaCyc, so a group may be only a fragment of its pathway.

- (2R)-2-azaniumyl-4-{[(2R)-2-azaniumyl-2-carboxylatoethyl]sulfanyl}butanoate → Homocysteine + Dehydroalanine in the cytosol. rxn42332_c0, no gene assigned.
- Dehydroalanine → 2-iminiopropanoate in the cytosol. rxn41492_c0, no gene assigned.
- H2O + 2-iminiopropanoate → NH3 + Pyruvate in the cytosol. rxn44493_c0, no gene assigned.